AGORA2 Enterococcus faecalis HH22: genome-scale metabolic model of Enterococcus faecalis HH22 (version 2.01)
AGORA2 reconstructs the metabolism of human-associated microbes: drafts from KBase/ModelSEED refined with the DEMETER pipeline (Heinken et al. 2023, PMID 36658342).

The model has 1231 reactions, 1063 metabolites and 787 genes. Metabolites by compartment: cytosol 898, extracellular space 165.

Subsystems (reactions, genes):
- Exchange/demand reaction: 180, 126
- Transport, extracellular: 173, 182
- Glycerophospholipid metabolism: 155, 21
- Fatty acid synthesis: 109, 6
- Nucleotide interconversion: 71, 36
- Cell wall biosynthesis: 64, 29
- Glycolysis/gluconeogenesis: 30, 36
- Ubiquinone and other terpenoid-quinone biosynthesis: 24, 10
- Folate metabolism: 22, 15
- Pyrimidine synthesis: 22, 18
- Pentose phosphate pathway: 20, 16
- Peptide metabolism: 18, 2
- Pyruvate metabolism: 17, 23
- Pyrimidine catabolism: 16, 12
- Valine, leucine, and isoleucine metabolism: 14, 7
- Arginine and proline metabolism: 14, 19
- Purine catabolism: 12, 12
- Aminosugar metabolism: 12, 16
- Terpenoid backbone biosynthesis: 12, 6
- Vitamin B12 metabolism: 11, 1
- CoA synthesis: 11, 11
- Purine synthesis: 11, 12
- Methionine and cysteine metabolism: 11, 16
- Reactions with no subsystem: 11, 10
- Phenylalanine metabolism: 11, 15
- Fructose and mannose metabolism: 11, 9
- NAD metabolism: 11, 9
- Glycine, serine, alanine, and threonine metabolism: 10, 9
- Starch and sucrose metabolism: 10, 11
- Thiamine metabolism: 9, 10
- Galactose metabolism: 8, 13
- Lysine metabolism: 7, 6
- Pentose and glucuronate interconversions: 7, 9
- Alanine and aspartate metabolism: 7, 9
- Heme synthesis: 7, 2
- Drug metabolism: 6, 7
- Vitamin B2 metabolism: 6, 6
- Tyrosine metabolism: 5, 7
- Glutamate metabolism: 5, 5
- Squalene and cholesterol synthesis: 5, 5
- Propanoate metabolism: 4, 4
- Nucleotide salvage pathway: 4, 4
- Glutathione metabolism: 4, 4
- Citric acid cycle: 4, 6
- Cholesterol metabolism: 4, 5
- Urea cycle: 4, 1
- Fatty acid oxidation: 3, 5
- Butanoate metabolism: 3, 2
- Plant polysaccharide degradation: 3, 0
- Inositol phosphate metabolism: 3, 1
- Glyoxylate and dicarboxylate metabolism: 3, 2
- ROS detoxification: 3, 3
- Vitamin B6 metabolism: 2, 1
- Nucleotide sugar metabolism: 2, 3
- tRNA Charging: 2, 1
- Selenoamino acid metabolism: 2, 2
- Unassigned: 2, 5
- Benzoate degradation: 1, 1
- Aminobenzoate degradation: 1, 1
- Ascorbate and aldarate metabolism: 1, 1
- Beta-alanine metabolism: 1, 1
- Biotin metabolism: 1, 3
- Heparan sulfate degradation: 1, 3
- Tetrahydrobiopterin metabolism: 1, 1
- Miscellaneous: 1, 0
- Biosynthesis of siderophore group nonribosomal peptides: 1, 1
- Oxidative phosphorylation: 1, 1
- Lipoate metabolism: 1, 2
- Lipopolysaccharide biosynthesis: 1, 1
- Others: 1, 1
- Sulfur metabolism: 1, 3